glycolysis II (from fructose 6-phosphate) in Phocaeicola plebeius DSM 17135
Subsystem of Generated by homology with MetaCyc database (JunGeng/Microbiota-D3), a genome-scale metabolic model of Phocaeicola plebeius DSM 17135. It holds 9 reactions and 11 genes.

1. 2,3-bisphosphoglycerate-dependent phosphoglycerate mutase, EC 5.4.2.11
   2-phospho-D-glycerate <-> 3-phospho-D-glycerate  (system)
   Genes: gpmA

2. 2,3-bisphosphoglycerate-independent phosphoglycerate mutase;2,3-bisphosphoglycerate-dependent phosphoglycerate mutase;cofactor-independent phosphoglycerate mutase, EC 5.4.2.12
   2-phospho-D-glycerate <-> 3-phospho-D-glycerate  (system)
   Genes: BACPLE_RS13225 or gpmI

3. phosphoglycerate kinase;3-phosphoglycerate kinase, EC 2.7.2.3
   ATP + 3-phospho-D-glycerate <-> ADP + 3-phospho-D-glyceroyl-phosphate  (system)
   Genes: BACPLE_RS13895

4. glyceraldehyde-3-phosphate dehydrogenase;NAD-dependent glyceraldehyde-3-phosphate dehydrogenase;NAD+-dependent glyceraldehyde-3-phosphate dehydrogenase;glyceraldehyde 3-phosphate dehydrogenase, EC 1.2.1.12
   D-glyceraldehyde 3-phosphate + NAD+ + phosphate <-> 3-phospho-D-glyceroyl-phosphate + NADH + H+  (system)
   Genes: gap

5. 6-phosphofructokinase;6-phosphofructose kinase, EC 2.7.1.11
   ATP + beta-D-fructofuranose 6-phosphate -> ADP + beta-D-fructose 1,6-bisphosphate + H+  (system)
   Genes: pfkA or BACPLE_RS08150 or pfkA

6. fructose-bisphosphate aldolase;fructose-1,6-bisphosphate aldolase;D-fructose-1,6-bisphosphate D-glyceraldehyde-3-phosphate-lyase (glycerone-phosphate-forming);fructose bisphosphate aldolase;D-fructose 1,6-bisphosphate aldolase, EC 4.1.2.13
   beta-D-fructose 1,6-bisphosphate <-> glycerone phosphate + D-glyceraldehyde 3-phosphate  (system)
   Genes: BACPLE_RS14935

7. triose phosphate isomerase;D-glyceraldehyde-3-phosphate aldose-ketose-isomerase;triosephosphate isomerase;triose-phosphate isomerase, EC 5.3.1.1
   D-glyceraldehyde 3-phosphate <-> glycerone phosphate  (system)
   Genes: tpiA

8. enolase;phosphoglycerate enolase;phosphopyruvate hydratase, EC 4.2.1.11
   2-phospho-D-glycerate <-> phosphoenolpyruvate + H2O  (system)
   Genes: eno

9. pyruvate kinase, EC 2.7.1.40
   ADP + phosphoenolpyruvate + H+ -> ATP + pyruvate  (system)
   Genes: pyk

Genes: gpmA, gap, BACPLE_RS14935, pfkA, BACPLE_RS08150, BACPLE_RS13225, gpmI, eno, tpiA, BACPLE_RS13895, pyk